One subsystem of ecModel (SysBioChalmers/EnzymeConstrained_humanModels), a genome-scale metabolic model of Homo sapiens: 781 reactions and 29 genes (part 3 of 4).

reaction | equation | compartment | EC | gene rule | PMID
(No3) | 2.0276e-07 prot_P09211 [extracellular] + pmet_HMR_2096 [mitochondria] → 4-hydroxy-17beta-estradiol-2-S-glutathione [mitochondria] | several | - | GSTP1 | -
(No4) | 2.0276e-07 prot_Q99735 [extracellular] + pmet_HMR_2096 [mitochondria] → 4-hydroxy-17beta-estradiol-2-S-glutathione [mitochondria] | several | - | MGST2 | -
(No5) | 2.0276e-07 prot_O43708 [extracellular] + pmet_HMR_2096 [mitochondria] → 4-hydroxy-17beta-estradiol-2-S-glutathione [mitochondria] | several | - | GSTZ1 | -
(No6) | 2.0276e-07 prot_P09488 [extracellular] + pmet_HMR_2096 [mitochondria] → 4-hydroxy-17beta-estradiol-2-S-glutathione [mitochondria] | several | - | GSTM1 | -
(No7) | 2.0276e-07 prot_O14880 [extracellular] + pmet_HMR_2096 [mitochondria] → 4-hydroxy-17beta-estradiol-2-S-glutathione [mitochondria] | several | - | MGST3 | -
(No8) | 2.0276e-07 prot_P78417 [extracellular] + pmet_HMR_2096 [mitochondria] → 4-hydroxy-17beta-estradiol-2-S-glutathione [mitochondria] | several | - | GSTO1 | -
(No9) | 2.0276e-07 prot_Q03013 [extracellular] + pmet_HMR_2096 [mitochondria] → 4-hydroxy-17beta-estradiol-2-S-glutathione [mitochondria] | several | - | GSTM4 | -
(No10) | 2.0276e-07 prot_O15217 [extracellular] + pmet_HMR_2096 [mitochondria] → 4-hydroxy-17beta-estradiol-2-S-glutathione [mitochondria] | several | - | GSTA4 | -
(No11) | 2.0276e-07 prot_Q9Y2Q3 [extracellular] + pmet_HMR_2096 [mitochondria] → 4-hydroxy-17beta-estradiol-2-S-glutathione [mitochondria] | several | - | GSTK1 | -
(No12) | 2.0276e-07 prot_P28161 [extracellular] + pmet_HMR_2096 [mitochondria] → 4-hydroxy-17beta-estradiol-2-S-glutathione [mitochondria] | several | - | GSTM2 | -
(No2) | 2.8935e-08 prot_Q9H4Y5 [extracellular] + pmet_HMR_2073 [mitochondria] → estrone-2,3-quinone [mitochondria] + GSH [mitochondria] | several | - | GSTO2 | -
(No3) | 2.8935e-08 prot_P09211 [extracellular] + pmet_HMR_2073 [mitochondria] → estrone-2,3-quinone [mitochondria] + GSH [mitochondria] | several | - | GSTP1 | -
(No4) | 2.8935e-08 prot_Q99735 [extracellular] + pmet_HMR_2073 [mitochondria] → estrone-2,3-quinone [mitochondria] + GSH [mitochondria] | several | - | MGST2 | -
(No5) | 2.8935e-08 prot_O43708 [extracellular] + pmet_HMR_2073 [mitochondria] → estrone-2,3-quinone [mitochondria] + GSH [mitochondria] | several | - | GSTZ1 | -
(No6) | 2.8935e-08 prot_P09488 [extracellular] + pmet_HMR_2073 [mitochondria] → estrone-2,3-quinone [mitochondria] + GSH [mitochondria] | several | - | GSTM1 | -
(No7) | 2.8935e-08 prot_O14880 [extracellular] + pmet_HMR_2073 [mitochondria] → estrone-2,3-quinone [mitochondria] + GSH [mitochondria] | several | - | MGST3 | -
(No8) | 2.8935e-08 prot_P78417 [extracellular] + pmet_HMR_2073 [mitochondria] → estrone-2,3-quinone [mitochondria] + GSH [mitochondria] | several | - | GSTO1 | -
(No9) | 2.8935e-08 prot_Q03013 [extracellular] + pmet_HMR_2073 [mitochondria] → estrone-2,3-quinone [mitochondria] + GSH [mitochondria] | several | - | GSTM4 | -
(No10) | 2.8935e-08 prot_O15217 [extracellular] + pmet_HMR_2073 [mitochondria] → estrone-2,3-quinone [mitochondria] + GSH [mitochondria] | several | - | GSTA4 | -
(No11) | 2.8935e-08 prot_Q9Y2Q3 [extracellular] + pmet_HMR_2073 [mitochondria] → estrone-2,3-quinone [mitochondria] + GSH [mitochondria] | several | - | GSTK1 | -
(No12) | 2.8935e-08 prot_P28161 [extracellular] + pmet_HMR_2073 [mitochondria] → estrone-2,3-quinone [mitochondria] + GSH [mitochondria] | several | - | GSTM2 | -
(reversible) (No2) | 2.0276e-07 prot_Q9H4Y5 [extracellular] + pmet_HMR_2073_REV [mitochondria] → 2-hydroxyestrone-4-S-glutathione [mitochondria] | several | - | GSTO2 | -
(reversible) (No3) | 2.0276e-07 prot_P09211 [extracellular] + pmet_HMR_2073_REV [mitochondria] → 2-hydroxyestrone-4-S-glutathione [mitochondria] | several | - | GSTP1 | -
(reversible) (No4) | 2.0276e-07 prot_Q99735 [extracellular] + pmet_HMR_2073_REV [mitochondria] → 2-hydroxyestrone-4-S-glutathione [mitochondria] | several | - | MGST2 | -
(reversible) (No5) | 2.0276e-07 prot_O43708 [extracellular] + pmet_HMR_2073_REV [mitochondria] → 2-hydroxyestrone-4-S-glutathione [mitochondria] | several | - | GSTZ1 | -
(reversible) (No6) | 2.0276e-07 prot_P09488 [extracellular] + pmet_HMR_2073_REV [mitochondria] → 2-hydroxyestrone-4-S-glutathione [mitochondria] | several | - | GSTM1 | -
(reversible) (No7) | 2.0276e-07 prot_O14880 [extracellular] + pmet_HMR_2073_REV [mitochondria] → 2-hydroxyestrone-4-S-glutathione [mitochondria] | several | - | MGST3 | -
(reversible) (No8) | 2.0276e-07 prot_P78417 [extracellular] + pmet_HMR_2073_REV [mitochondria] → 2-hydroxyestrone-4-S-glutathione [mitochondria] | several | - | GSTO1 | -
(reversible) (No9) | 2.0276e-07 prot_Q03013 [extracellular] + pmet_HMR_2073_REV [mitochondria] → 2-hydroxyestrone-4-S-glutathione [mitochondria] | several | - | GSTM4 | -
(reversible) (No10) | 2.0276e-07 prot_O15217 [extracellular] + pmet_HMR_2073_REV [mitochondria] → 2-hydroxyestrone-4-S-glutathione [mitochondria] | several | - | GSTA4 | -
(reversible) (No11) | 2.0276e-07 prot_Q9Y2Q3 [extracellular] + pmet_HMR_2073_REV [mitochondria] → 2-hydroxyestrone-4-S-glutathione [mitochondria] | several | - | GSTK1 | -
(reversible) (No12) | 2.0276e-07 prot_P28161 [extracellular] + pmet_HMR_2073_REV [mitochondria] → 2-hydroxyestrone-4-S-glutathione [mitochondria] | several | - | GSTM2 | -
(No2) | 2.8935e-08 prot_Q9H4Y5 [extracellular] + pmet_HMR_2069 [mitochondria] → estrone-2,3-quinone [mitochondria] + GSH [mitochondria] | several | - | GSTO2 | -
(No3) | 2.8935e-08 prot_P09211 [extracellular] + pmet_HMR_2069 [mitochondria] → estrone-2,3-quinone [mitochondria] + GSH [mitochondria] | several | - | GSTP1 | -
(No4) | 2.8935e-08 prot_Q99735 [extracellular] + pmet_HMR_2069 [mitochondria] → estrone-2,3-quinone [mitochondria] + GSH [mitochondria] | several | - | MGST2 | -
(No5) | 2.8935e-08 prot_O43708 [extracellular] + pmet_HMR_2069 [mitochondria] → estrone-2,3-quinone [mitochondria] + GSH [mitochondria] | several | - | GSTZ1 | -
(No6) | 2.8935e-08 prot_P09488 [extracellular] + pmet_HMR_2069 [mitochondria] → estrone-2,3-quinone [mitochondria] + GSH [mitochondria] | several | - | GSTM1 | -
(No7) | 2.8935e-08 prot_O14880 [extracellular] + pmet_HMR_2069 [mitochondria] → estrone-2,3-quinone [mitochondria] + GSH [mitochondria] | several | - | MGST3 | -
(No8) | 2.8935e-08 prot_P78417 [extracellular] + pmet_HMR_2069 [mitochondria] → estrone-2,3-quinone [mitochondria] + GSH [mitochondria] | several | - | GSTO1 | -
(No9) | 2.8935e-08 prot_Q03013 [extracellular] + pmet_HMR_2069 [mitochondria] → estrone-2,3-quinone [mitochondria] + GSH [mitochondria] | several | - | GSTM4 | -
(No10) | 2.8935e-08 prot_O15217 [extracellular] + pmet_HMR_2069 [mitochondria] → estrone-2,3-quinone [mitochondria] + GSH [mitochondria] | several | - | GSTA4 | -
(No11) | 2.8935e-08 prot_Q9Y2Q3 [extracellular] + pmet_HMR_2069 [mitochondria] → estrone-2,3-quinone [mitochondria] + GSH [mitochondria] | several | - | GSTK1 | -
(No12) | 2.8935e-08 prot_P28161 [extracellular] + pmet_HMR_2069 [mitochondria] → estrone-2,3-quinone [mitochondria] + GSH [mitochondria] | several | - | GSTM2 | -
(arm) | 2-hydroxyestrone-1-S-glutathione → pmet_HMR_2070 | endoplasmic reticulum | - | MGST1 or GSTO2 or GSTP1 or MGST2 or GSTZ1 or GSTM1 or MGST3 or GSTO1 or GSTM4 or GSTA4 or GSTK1 or GSTM2 | -
(No1) | 2.8935e-08 prot_P10620 [extracellular] + pmet_HMR_2070 [endoplasmic reticulum] → estrone-2,3-quinone [endoplasmic reticulum] + GSH [endoplasmic reticulum] | several | - | MGST1 | -
(reversible) (arm) | estrone-2,3-quinone + GSH → pmet_HMR_2070_REV | endoplasmic reticulum | - | MGST1 or GSTO2 or GSTP1 or MGST2 or GSTZ1 or GSTM1 or MGST3 or GSTO1 or GSTM4 or GSTA4 or GSTK1 or GSTM2 | -
(reversible) (No1) | 2.0276e-07 prot_P10620 [extracellular] + pmet_HMR_2070_REV [endoplasmic reticulum] → 2-hydroxyestrone-1-S-glutathione [endoplasmic reticulum] | several | - | MGST1 | -
(reversible) (No2) | 2.0276e-07 prot_Q9H4Y5 [extracellular] + pmet_HMR_2070_REV [endoplasmic reticulum] → 2-hydroxyestrone-1-S-glutathione [endoplasmic reticulum] | several | - | GSTO2 | -
(reversible) (No3) | 2.0276e-07 prot_P09211 [extracellular] + pmet_HMR_2070_REV [endoplasmic reticulum] → 2-hydroxyestrone-1-S-glutathione [endoplasmic reticulum] | several | - | GSTP1 | -
(reversible) (No4) | 2.0276e-07 prot_Q99735 [extracellular] + pmet_HMR_2070_REV [endoplasmic reticulum] → 2-hydroxyestrone-1-S-glutathione [endoplasmic reticulum] | several | - | MGST2 | -
(reversible) (No5) | 2.0276e-07 prot_O43708 [extracellular] + pmet_HMR_2070_REV [endoplasmic reticulum] → 2-hydroxyestrone-1-S-glutathione [endoplasmic reticulum] | several | - | GSTZ1 | -
(reversible) (No6) | 2.0276e-07 prot_P09488 [extracellular] + pmet_HMR_2070_REV [endoplasmic reticulum] → 2-hydroxyestrone-1-S-glutathione [endoplasmic reticulum] | several | - | GSTM1 | -
(reversible) (No7) | 2.0276e-07 prot_O14880 [extracellular] + pmet_HMR_2070_REV [endoplasmic reticulum] → 2-hydroxyestrone-1-S-glutathione [endoplasmic reticulum] | several | - | MGST3 | -
(reversible) (No8) | 2.0276e-07 prot_P78417 [extracellular] + pmet_HMR_2070_REV [endoplasmic reticulum] → 2-hydroxyestrone-1-S-glutathione [endoplasmic reticulum] | several | - | GSTO1 | -
(reversible) (No9) | 2.0276e-07 prot_Q03013 [extracellular] + pmet_HMR_2070_REV [endoplasmic reticulum] → 2-hydroxyestrone-1-S-glutathione [endoplasmic reticulum] | several | - | GSTM4 | -
(reversible) (No10) | 2.0276e-07 prot_O15217 [extracellular] + pmet_HMR_2070_REV [endoplasmic reticulum] → 2-hydroxyestrone-1-S-glutathione [endoplasmic reticulum] | several | - | GSTA4 | -
(reversible) (No11) | 2.0276e-07 prot_Q9Y2Q3 [extracellular] + pmet_HMR_2070_REV [endoplasmic reticulum] → 2-hydroxyestrone-1-S-glutathione [endoplasmic reticulum] | several | - | GSTK1 | -
(reversible) (No12) | 2.0276e-07 prot_P28161 [extracellular] + pmet_HMR_2070_REV [endoplasmic reticulum] → 2-hydroxyestrone-1-S-glutathione [endoplasmic reticulum] | several | - | GSTM2 | -
(reversible) (arm) | estrone-2,3-quinone + GSH → pmet_HMR_2074_REV | endoplasmic reticulum | - | MGST1 or GSTO2 or GSTP1 or MGST2 or GSTZ1 or GSTM1 or MGST3 or GSTO1 or GSTM4 or GSTA4 or GSTK1 or GSTM2 | -
(reversible) (No1) | 2.0276e-07 prot_P10620 [extracellular] + pmet_HMR_2074_REV [endoplasmic reticulum] → 2-hydroxyestrone-4-S-glutathione [endoplasmic reticulum] | several | - | MGST1 | -
(arm) | 2-hydroxyestrone-4-S-glutathione → pmet_HMR_2074 | endoplasmic reticulum | - | MGST1 or GSTO2 or GSTP1 or MGST2 or GSTZ1 or GSTM1 or MGST3 or GSTO1 or GSTM4 or GSTA4 or GSTK1 or GSTM2 | -
(No1) | 2.8935e-08 prot_P10620 [extracellular] + pmet_HMR_2074 [endoplasmic reticulum] → estrone-2,3-quinone [endoplasmic reticulum] + GSH [endoplasmic reticulum] | several | - | MGST1 | -
(arm) | 17beta-estradiol-3,4-quinone + GSH → pmet_HMR_2097 | endoplasmic reticulum | - | MGST1 or GSTO2 or GSTP1 or MGST2 or GSTZ1 or GSTM1 or MGST3 or GSTO1 or GSTM4 or GSTA4 or GSTK1 or GSTM2 | -
(No1) | 2.0276e-07 prot_P10620 [extracellular] + pmet_HMR_2097 [endoplasmic reticulum] → 4-hydroxy-17beta-estradiol-2-S-glutathione [endoplasmic reticulum] | several | - | MGST1 | -
(reversible) (arm) | 4-hydroxy-17beta-estradiol-2-S-glutathione → pmet_HMR_2097_REV | endoplasmic reticulum | - | MGST1 or GSTO2 or GSTP1 or MGST2 or GSTZ1 or GSTM1 or MGST3 or GSTO1 or GSTM4 or GSTA4 or GSTK1 or GSTM2 | -
(reversible) (No1) | 2.8935e-08 prot_P10620 [extracellular] + pmet_HMR_2097_REV [endoplasmic reticulum] → 17beta-estradiol-3,4-quinone [endoplasmic reticulum] + GSH [endoplasmic reticulum] | several | - | MGST1 | -
(arm) | 17beta-estradiol-2,3-quinone + GSH → pmet_HMR_2108 | endoplasmic reticulum | - | MGST1 or GSTO2 or GSTP1 or MGST2 or GSTZ1 or GSTM1 or MGST3 or GSTO1 or GSTM4 or GSTA4 or GSTK1 or GSTM2 | -
(No1) | 2.0276e-07 prot_P10620 [extracellular] + pmet_HMR_2108 [endoplasmic reticulum] → 2-hydroxy-17beta-estradiol-4-S-glutathione [endoplasmic reticulum] | several | - | MGST1 | -
(reversible) (arm) | 2-hydroxy-17beta-estradiol-4-S-glutathione → pmet_HMR_2108_REV | endoplasmic reticulum | - | MGST1 or GSTO2 or GSTP1 or MGST2 or GSTZ1 or GSTM1 or MGST3 or GSTO1 or GSTM4 or GSTA4 or GSTK1 or GSTM2 | -
(reversible) (No1) | 2.8935e-08 prot_P10620 [extracellular] + pmet_HMR_2108_REV [endoplasmic reticulum] → 17beta-estradiol-2,3-quinone [endoplasmic reticulum] + GSH [endoplasmic reticulum] | several | - | MGST1 | -
(arm) | 17beta-estradiol-2,3-quinone + GSH → pmet_HMR_2112 | endoplasmic reticulum | - | MGST1 or GSTO2 or GSTP1 or MGST2 or GSTZ1 or GSTM1 or MGST3 or GSTO1 or GSTM4 or GSTA4 or GSTK1 or GSTM2 | -
(No1) | 2.0276e-07 prot_P10620 [extracellular] + pmet_HMR_2112 [endoplasmic reticulum] → 2-hydroxy-17beta-estradiol-1-S-glutathione [endoplasmic reticulum] | several | - | MGST1 | -
(reversible) (arm) | 2-hydroxy-17beta-estradiol-1-S-glutathione → pmet_HMR_2112_REV | endoplasmic reticulum | - | MGST1 or GSTO2 or GSTP1 or MGST2 or GSTZ1 or GSTM1 or MGST3 or GSTO1 or GSTM4 or GSTA4 or GSTK1 or GSTM2 | -
(reversible) (No1) | 2.8935e-08 prot_P10620 [extracellular] + pmet_HMR_2112_REV [endoplasmic reticulum] → 17beta-estradiol-2,3-quinone [endoplasmic reticulum] + GSH [endoplasmic reticulum] | several | - | MGST1 | -
(reversible) (arm) | estrone-3,4-quinone + GSH → pmet_HMR_2085_REV | endoplasmic reticulum | - | MGST1 or GSTO2 or GSTP1 or MGST2 or GSTZ1 or GSTM1 or MGST3 or GSTO1 or GSTM4 or GSTA4 or GSTK1 or GSTM2 | -
(reversible) (No1) | 2.0276e-07 prot_P10620 [extracellular] + pmet_HMR_2085_REV [endoplasmic reticulum] → 4-hydroxyestrone-2-S-glutathione [endoplasmic reticulum] | several | - | MGST1 | -
(arm) | 4-hydroxyestrone-2-S-glutathione → pmet_HMR_2085 | endoplasmic reticulum | - | MGST1 or GSTO2 or GSTP1 or MGST2 or GSTZ1 or GSTM1 or MGST3 or GSTO1 or GSTM4 or GSTA4 or GSTK1 or GSTM2 | -
(No1) | 2.8935e-08 prot_P10620 [extracellular] + pmet_HMR_2085 [endoplasmic reticulum] → estrone-3,4-quinone [endoplasmic reticulum] + GSH [endoplasmic reticulum] | several | - | MGST1 | -
(No2) | 2.8935e-08 prot_Q9H4Y5 [extracellular] + pmet_HMR_2085 [endoplasmic reticulum] → estrone-3,4-quinone [endoplasmic reticulum] + GSH [endoplasmic reticulum] | several | - | GSTO2 | -
(No3) | 2.8935e-08 prot_P09211 [extracellular] + pmet_HMR_2085 [endoplasmic reticulum] → estrone-3,4-quinone [endoplasmic reticulum] + GSH [endoplasmic reticulum] | several | - | GSTP1 | -
(No4) | 2.8935e-08 prot_Q99735 [extracellular] + pmet_HMR_2085 [endoplasmic reticulum] → estrone-3,4-quinone [endoplasmic reticulum] + GSH [endoplasmic reticulum] | several | - | MGST2 | -
(No5) | 2.8935e-08 prot_O43708 [extracellular] + pmet_HMR_2085 [endoplasmic reticulum] → estrone-3,4-quinone [endoplasmic reticulum] + GSH [endoplasmic reticulum] | several | - | GSTZ1 | -
(No6) | 2.8935e-08 prot_P09488 [extracellular] + pmet_HMR_2085 [endoplasmic reticulum] → estrone-3,4-quinone [endoplasmic reticulum] + GSH [endoplasmic reticulum] | several | - | GSTM1 | -
(No7) | 2.8935e-08 prot_O14880 [extracellular] + pmet_HMR_2085 [endoplasmic reticulum] → estrone-3,4-quinone [endoplasmic reticulum] + GSH [endoplasmic reticulum] | several | - | MGST3 | -
(No8) | 2.8935e-08 prot_P78417 [extracellular] + pmet_HMR_2085 [endoplasmic reticulum] → estrone-3,4-quinone [endoplasmic reticulum] + GSH [endoplasmic reticulum] | several | - | GSTO1 | -
(No9) | 2.8935e-08 prot_Q03013 [extracellular] + pmet_HMR_2085 [endoplasmic reticulum] → estrone-3,4-quinone [endoplasmic reticulum] + GSH [endoplasmic reticulum] | several | - | GSTM4 | -
(No10) | 2.8935e-08 prot_O15217 [extracellular] + pmet_HMR_2085 [endoplasmic reticulum] → estrone-3,4-quinone [endoplasmic reticulum] + GSH [endoplasmic reticulum] | several | - | GSTA4 | -
(No11) | 2.8935e-08 prot_Q9Y2Q3 [extracellular] + pmet_HMR_2085 [endoplasmic reticulum] → estrone-3,4-quinone [endoplasmic reticulum] + GSH [endoplasmic reticulum] | several | - | GSTK1 | -
(No12) | 2.8935e-08 prot_P28161 [extracellular] + pmet_HMR_2085 [endoplasmic reticulum] → estrone-3,4-quinone [endoplasmic reticulum] + GSH [endoplasmic reticulum] | several | - | GSTM2 | -
(reversible) (No2) | 2.0276e-07 prot_Q9H4Y5 [extracellular] + pmet_HMR_2085_REV [endoplasmic reticulum] → 4-hydroxyestrone-2-S-glutathione [endoplasmic reticulum] | several | - | GSTO2 | -
(reversible) (No3) | 2.0276e-07 prot_P09211 [extracellular] + pmet_HMR_2085_REV [endoplasmic reticulum] → 4-hydroxyestrone-2-S-glutathione [endoplasmic reticulum] | several | - | GSTP1 | -
(reversible) (No4) | 2.0276e-07 prot_Q99735 [extracellular] + pmet_HMR_2085_REV [endoplasmic reticulum] → 4-hydroxyestrone-2-S-glutathione [endoplasmic reticulum] | several | - | MGST2 | -
(reversible) (No5) | 2.0276e-07 prot_O43708 [extracellular] + pmet_HMR_2085_REV [endoplasmic reticulum] → 4-hydroxyestrone-2-S-glutathione [endoplasmic reticulum] | several | - | GSTZ1 | -
(reversible) (No6) | 2.0276e-07 prot_P09488 [extracellular] + pmet_HMR_2085_REV [endoplasmic reticulum] → 4-hydroxyestrone-2-S-glutathione [endoplasmic reticulum] | several | - | GSTM1 | -
(reversible) (No7) | 2.0276e-07 prot_O14880 [extracellular] + pmet_HMR_2085_REV [endoplasmic reticulum] → 4-hydroxyestrone-2-S-glutathione [endoplasmic reticulum] | several | - | MGST3 | -
(reversible) (No8) | 2.0276e-07 prot_P78417 [extracellular] + pmet_HMR_2085_REV [endoplasmic reticulum] → 4-hydroxyestrone-2-S-glutathione [endoplasmic reticulum] | several | - | GSTO1 | -
(reversible) (No9) | 2.0276e-07 prot_Q03013 [extracellular] + pmet_HMR_2085_REV [endoplasmic reticulum] → 4-hydroxyestrone-2-S-glutathione [endoplasmic reticulum] | several | - | GSTM4 | -
(reversible) (No10) | 2.0276e-07 prot_O15217 [extracellular] + pmet_HMR_2085_REV [endoplasmic reticulum] → 4-hydroxyestrone-2-S-glutathione [endoplasmic reticulum] | several | - | GSTA4 | -
(reversible) (No11) | 2.0276e-07 prot_Q9Y2Q3 [extracellular] + pmet_HMR_2085_REV [endoplasmic reticulum] → 4-hydroxyestrone-2-S-glutathione [endoplasmic reticulum] | several | - | GSTK1 | -
(reversible) (No12) | 2.0276e-07 prot_P28161 [extracellular] + pmet_HMR_2085_REV [endoplasmic reticulum] → 4-hydroxyestrone-2-S-glutathione [endoplasmic reticulum] | several | - | GSTM2 | -
(reversible) (No2) | 2.8935e-08 prot_Q9H4Y5 [extracellular] + pmet_HMR_2112_REV [endoplasmic reticulum] → 17beta-estradiol-2,3-quinone [endoplasmic reticulum] + GSH [endoplasmic reticulum] | several | - | GSTO2 | -
(reversible) (No3) | 2.8935e-08 prot_P09211 [extracellular] + pmet_HMR_2112_REV [endoplasmic reticulum] → 17beta-estradiol-2,3-quinone [endoplasmic reticulum] + GSH [endoplasmic reticulum] | several | - | GSTP1 | -
(reversible) (No4) | 2.8935e-08 prot_Q99735 [extracellular] + pmet_HMR_2112_REV [endoplasmic reticulum] → 17beta-estradiol-2,3-quinone [endoplasmic reticulum] + GSH [endoplasmic reticulum] | several | - | MGST2 | -
(reversible) (No5) | 2.8935e-08 prot_O43708 [extracellular] + pmet_HMR_2112_REV [endoplasmic reticulum] → 17beta-estradiol-2,3-quinone [endoplasmic reticulum] + GSH [endoplasmic reticulum] | several | - | GSTZ1 | -
(reversible) (No6) | 2.8935e-08 prot_P09488 [extracellular] + pmet_HMR_2112_REV [endoplasmic reticulum] → 17beta-estradiol-2,3-quinone [endoplasmic reticulum] + GSH [endoplasmic reticulum] | several | - | GSTM1 | -
(reversible) (No7) | 2.8935e-08 prot_O14880 [extracellular] + pmet_HMR_2112_REV [endoplasmic reticulum] → 17beta-estradiol-2,3-quinone [endoplasmic reticulum] + GSH [endoplasmic reticulum] | several | - | MGST3 | -
(reversible) (No8) | 2.8935e-08 prot_P78417 [extracellular] + pmet_HMR_2112_REV [endoplasmic reticulum] → 17beta-estradiol-2,3-quinone [endoplasmic reticulum] + GSH [endoplasmic reticulum] | several | - | GSTO1 | -
(reversible) (No9) | 2.8935e-08 prot_Q03013 [extracellular] + pmet_HMR_2112_REV [endoplasmic reticulum] → 17beta-estradiol-2,3-quinone [endoplasmic reticulum] + GSH [endoplasmic reticulum] | several | - | GSTM4 | -
(reversible) (No10) | 2.8935e-08 prot_O15217 [extracellular] + pmet_HMR_2112_REV [endoplasmic reticulum] → 17beta-estradiol-2,3-quinone [endoplasmic reticulum] + GSH [endoplasmic reticulum] | several | - | GSTA4 | -
(reversible) (No11) | 2.8935e-08 prot_Q9Y2Q3 [extracellular] + pmet_HMR_2112_REV [endoplasmic reticulum] → 17beta-estradiol-2,3-quinone [endoplasmic reticulum] + GSH [endoplasmic reticulum] | several | - | GSTK1 | -
(reversible) (No12) | 2.8935e-08 prot_P28161 [extracellular] + pmet_HMR_2112_REV [endoplasmic reticulum] → 17beta-estradiol-2,3-quinone [endoplasmic reticulum] + GSH [endoplasmic reticulum] | several | - | GSTM2 | -
(No2) | 2.0276e-07 prot_Q9H4Y5 [extracellular] + pmet_HMR_2112 [endoplasmic reticulum] → 2-hydroxy-17beta-estradiol-1-S-glutathione [endoplasmic reticulum] | several | - | GSTO2 | -
(No3) | 2.0276e-07 prot_P09211 [extracellular] + pmet_HMR_2112 [endoplasmic reticulum] → 2-hydroxy-17beta-estradiol-1-S-glutathione [endoplasmic reticulum] | several | - | GSTP1 | -
(No4) | 2.0276e-07 prot_Q99735 [extracellular] + pmet_HMR_2112 [endoplasmic reticulum] → 2-hydroxy-17beta-estradiol-1-S-glutathione [endoplasmic reticulum] | several | - | MGST2 | -
(No5) | 2.0276e-07 prot_O43708 [extracellular] + pmet_HMR_2112 [endoplasmic reticulum] → 2-hydroxy-17beta-estradiol-1-S-glutathione [endoplasmic reticulum] | several | - | GSTZ1 | -
(No6) | 2.0276e-07 prot_P09488 [extracellular] + pmet_HMR_2112 [endoplasmic reticulum] → 2-hydroxy-17beta-estradiol-1-S-glutathione [endoplasmic reticulum] | several | - | GSTM1 | -
(No7) | 2.0276e-07 prot_O14880 [extracellular] + pmet_HMR_2112 [endoplasmic reticulum] → 2-hydroxy-17beta-estradiol-1-S-glutathione [endoplasmic reticulum] | several | - | MGST3 | -
(No8) | 2.0276e-07 prot_P78417 [extracellular] + pmet_HMR_2112 [endoplasmic reticulum] → 2-hydroxy-17beta-estradiol-1-S-glutathione [endoplasmic reticulum] | several | - | GSTO1 | -
(No9) | 2.0276e-07 prot_Q03013 [extracellular] + pmet_HMR_2112 [endoplasmic reticulum] → 2-hydroxy-17beta-estradiol-1-S-glutathione [endoplasmic reticulum] | several | - | GSTM4 | -
(No10) | 2.0276e-07 prot_O15217 [extracellular] + pmet_HMR_2112 [endoplasmic reticulum] → 2-hydroxy-17beta-estradiol-1-S-glutathione [endoplasmic reticulum] | several | - | GSTA4 | -
(No11) | 2.0276e-07 prot_Q9Y2Q3 [extracellular] + pmet_HMR_2112 [endoplasmic reticulum] → 2-hydroxy-17beta-estradiol-1-S-glutathione [endoplasmic reticulum] | several | - | GSTK1 | -
(No12) | 2.0276e-07 prot_P28161 [extracellular] + pmet_HMR_2112 [endoplasmic reticulum] → 2-hydroxy-17beta-estradiol-1-S-glutathione [endoplasmic reticulum] | several | - | GSTM2 | -
(reversible) (No2) | 2.8935e-08 prot_Q9H4Y5 [extracellular] + pmet_HMR_2108_REV [endoplasmic reticulum] → 17beta-estradiol-2,3-quinone [endoplasmic reticulum] + GSH [endoplasmic reticulum] | several | - | GSTO2 | -
(reversible) (No3) | 2.8935e-08 prot_P09211 [extracellular] + pmet_HMR_2108_REV [endoplasmic reticulum] → 17beta-estradiol-2,3-quinone [endoplasmic reticulum] + GSH [endoplasmic reticulum] | several | - | GSTP1 | -
(reversible) (No4) | 2.8935e-08 prot_Q99735 [extracellular] + pmet_HMR_2108_REV [endoplasmic reticulum] → 17beta-estradiol-2,3-quinone [endoplasmic reticulum] + GSH [endoplasmic reticulum] | several | - | MGST2 | -
(reversible) (No5) | 2.8935e-08 prot_O43708 [extracellular] + pmet_HMR_2108_REV [endoplasmic reticulum] → 17beta-estradiol-2,3-quinone [endoplasmic reticulum] + GSH [endoplasmic reticulum] | several | - | GSTZ1 | -
(reversible) (No6) | 2.8935e-08 prot_P09488 [extracellular] + pmet_HMR_2108_REV [endoplasmic reticulum] → 17beta-estradiol-2,3-quinone [endoplasmic reticulum] + GSH [endoplasmic reticulum] | several | - | GSTM1 | -
(reversible) (No7) | 2.8935e-08 prot_O14880 [extracellular] + pmet_HMR_2108_REV [endoplasmic reticulum] → 17beta-estradiol-2,3-quinone [endoplasmic reticulum] + GSH [endoplasmic reticulum] | several | - | MGST3 | -
(reversible) (No8) | 2.8935e-08 prot_P78417 [extracellular] + pmet_HMR_2108_REV [endoplasmic reticulum] → 17beta-estradiol-2,3-quinone [endoplasmic reticulum] + GSH [endoplasmic reticulum] | several | - | GSTO1 | -
(reversible) (No9) | 2.8935e-08 prot_Q03013 [extracellular] + pmet_HMR_2108_REV [endoplasmic reticulum] → 17beta-estradiol-2,3-quinone [endoplasmic reticulum] + GSH [endoplasmic reticulum] | several | - | GSTM4 | -
(reversible) (No10) | 2.8935e-08 prot_O15217 [extracellular] + pmet_HMR_2108_REV [endoplasmic reticulum] → 17beta-estradiol-2,3-quinone [endoplasmic reticulum] + GSH [endoplasmic reticulum] | several | - | GSTA4 | -
(reversible) (No11) | 2.8935e-08 prot_Q9Y2Q3 [extracellular] + pmet_HMR_2108_REV [endoplasmic reticulum] → 17beta-estradiol-2,3-quinone [endoplasmic reticulum] + GSH [endoplasmic reticulum] | several | - | GSTK1 | -
(reversible) (No12) | 2.8935e-08 prot_P28161 [extracellular] + pmet_HMR_2108_REV [endoplasmic reticulum] → 17beta-estradiol-2,3-quinone [endoplasmic reticulum] + GSH [endoplasmic reticulum] | several | - | GSTM2 | -
(No2) | 2.0276e-07 prot_Q9H4Y5 [extracellular] + pmet_HMR_2108 [endoplasmic reticulum] → 2-hydroxy-17beta-estradiol-4-S-glutathione [endoplasmic reticulum] | several | - | GSTO2 | -
(No3) | 2.0276e-07 prot_P09211 [extracellular] + pmet_HMR_2108 [endoplasmic reticulum] → 2-hydroxy-17beta-estradiol-4-S-glutathione [endoplasmic reticulum] | several | - | GSTP1 | -
(No4) | 2.0276e-07 prot_Q99735 [extracellular] + pmet_HMR_2108 [endoplasmic reticulum] → 2-hydroxy-17beta-estradiol-4-S-glutathione [endoplasmic reticulum] | several | - | MGST2 | -
(No5) | 2.0276e-07 prot_O43708 [extracellular] + pmet_HMR_2108 [endoplasmic reticulum] → 2-hydroxy-17beta-estradiol-4-S-glutathione [endoplasmic reticulum] | several | - | GSTZ1 | -
(No6) | 2.0276e-07 prot_P09488 [extracellular] + pmet_HMR_2108 [endoplasmic reticulum] → 2-hydroxy-17beta-estradiol-4-S-glutathione [endoplasmic reticulum] | several | - | GSTM1 | -
(No7) | 2.0276e-07 prot_O14880 [extracellular] + pmet_HMR_2108 [endoplasmic reticulum] → 2-hydroxy-17beta-estradiol-4-S-glutathione [endoplasmic reticulum] | several | - | MGST3 | -
(No8) | 2.0276e-07 prot_P78417 [extracellular] + pmet_HMR_2108 [endoplasmic reticulum] → 2-hydroxy-17beta-estradiol-4-S-glutathione [endoplasmic reticulum] | several | - | GSTO1 | -
(No9) | 2.0276e-07 prot_Q03013 [extracellular] + pmet_HMR_2108 [endoplasmic reticulum] → 2-hydroxy-17beta-estradiol-4-S-glutathione [endoplasmic reticulum] | several | - | GSTM4 | -
(No10) | 2.0276e-07 prot_O15217 [extracellular] + pmet_HMR_2108 [endoplasmic reticulum] → 2-hydroxy-17beta-estradiol-4-S-glutathione [endoplasmic reticulum] | several | - | GSTA4 | -
(No11) | 2.0276e-07 prot_Q9Y2Q3 [extracellular] + pmet_HMR_2108 [endoplasmic reticulum] → 2-hydroxy-17beta-estradiol-4-S-glutathione [endoplasmic reticulum] | several | - | GSTK1 | -
(No12) | 2.0276e-07 prot_P28161 [extracellular] + pmet_HMR_2108 [endoplasmic reticulum] → 2-hydroxy-17beta-estradiol-4-S-glutathione [endoplasmic reticulum] | several | - | GSTM2 | -
(reversible) (No2) | 2.8935e-08 prot_Q9H4Y5 [extracellular] + pmet_HMR_2097_REV [endoplasmic reticulum] → 17beta-estradiol-3,4-quinone [endoplasmic reticulum] + GSH [endoplasmic reticulum] | several | - | GSTO2 | -
(reversible) (No3) | 2.8935e-08 prot_P09211 [extracellular] + pmet_HMR_2097_REV [endoplasmic reticulum] → 17beta-estradiol-3,4-quinone [endoplasmic reticulum] + GSH [endoplasmic reticulum] | several | - | GSTP1 | -
(reversible) (No4) | 2.8935e-08 prot_Q99735 [extracellular] + pmet_HMR_2097_REV [endoplasmic reticulum] → 17beta-estradiol-3,4-quinone [endoplasmic reticulum] + GSH [endoplasmic reticulum] | several | - | MGST2 | -
(reversible) (No5) | 2.8935e-08 prot_O43708 [extracellular] + pmet_HMR_2097_REV [endoplasmic reticulum] → 17beta-estradiol-3,4-quinone [endoplasmic reticulum] + GSH [endoplasmic reticulum] | several | - | GSTZ1 | -
(reversible) (No6) | 2.8935e-08 prot_P09488 [extracellular] + pmet_HMR_2097_REV [endoplasmic reticulum] → 17beta-estradiol-3,4-quinone [endoplasmic reticulum] + GSH [endoplasmic reticulum] | several | - | GSTM1 | -
(reversible) (No7) | 2.8935e-08 prot_O14880 [extracellular] + pmet_HMR_2097_REV [endoplasmic reticulum] → 17beta-estradiol-3,4-quinone [endoplasmic reticulum] + GSH [endoplasmic reticulum] | several | - | MGST3 | -
(reversible) (No8) | 2.8935e-08 prot_P78417 [extracellular] + pmet_HMR_2097_REV [endoplasmic reticulum] → 17beta-estradiol-3,4-quinone [endoplasmic reticulum] + GSH [endoplasmic reticulum] | several | - | GSTO1 | -
(reversible) (No9) | 2.8935e-08 prot_Q03013 [extracellular] + pmet_HMR_2097_REV [endoplasmic reticulum] → 17beta-estradiol-3,4-quinone [endoplasmic reticulum] + GSH [endoplasmic reticulum] | several | - | GSTM4 | -
(reversible) (No10) | 2.8935e-08 prot_O15217 [extracellular] + pmet_HMR_2097_REV [endoplasmic reticulum] → 17beta-estradiol-3,4-quinone [endoplasmic reticulum] + GSH [endoplasmic reticulum] | several | - | GSTA4 | -
(reversible) (No11) | 2.8935e-08 prot_Q9Y2Q3 [extracellular] + pmet_HMR_2097_REV [endoplasmic reticulum] → 17beta-estradiol-3,4-quinone [endoplasmic reticulum] + GSH [endoplasmic reticulum] | several | - | GSTK1 | -
(reversible) (No12) | 2.8935e-08 prot_P28161 [extracellular] + pmet_HMR_2097_REV [endoplasmic reticulum] → 17beta-estradiol-3,4-quinone [endoplasmic reticulum] + GSH [endoplasmic reticulum] | several | - | GSTM2 | -
(No2) | 2.0276e-07 prot_Q9H4Y5 [extracellular] + pmet_HMR_2097 [endoplasmic reticulum] → 4-hydroxy-17beta-estradiol-2-S-glutathione [endoplasmic reticulum] | several | - | GSTO2 | -
(No3) | 2.0276e-07 prot_P09211 [extracellular] + pmet_HMR_2097 [endoplasmic reticulum] → 4-hydroxy-17beta-estradiol-2-S-glutathione [endoplasmic reticulum] | several | - | GSTP1 | -
(No4) | 2.0276e-07 prot_Q99735 [extracellular] + pmet_HMR_2097 [endoplasmic reticulum] → 4-hydroxy-17beta-estradiol-2-S-glutathione [endoplasmic reticulum] | several | - | MGST2 | -
(No5) | 2.0276e-07 prot_O43708 [extracellular] + pmet_HMR_2097 [endoplasmic reticulum] → 4-hydroxy-17beta-estradiol-2-S-glutathione [endoplasmic reticulum] | several | - | GSTZ1 | -
(No6) | 2.0276e-07 prot_P09488 [extracellular] + pmet_HMR_2097 [endoplasmic reticulum] → 4-hydroxy-17beta-estradiol-2-S-glutathione [endoplasmic reticulum] | several | - | GSTM1 | -
(No7) | 2.0276e-07 prot_O14880 [extracellular] + pmet_HMR_2097 [endoplasmic reticulum] → 4-hydroxy-17beta-estradiol-2-S-glutathione [endoplasmic reticulum] | several | - | MGST3 | -
(No8) | 2.0276e-07 prot_P78417 [extracellular] + pmet_HMR_2097 [endoplasmic reticulum] → 4-hydroxy-17beta-estradiol-2-S-glutathione [endoplasmic reticulum] | several | - | GSTO1 | -
(No9) | 2.0276e-07 prot_Q03013 [extracellular] + pmet_HMR_2097 [endoplasmic reticulum] → 4-hydroxy-17beta-estradiol-2-S-glutathione [endoplasmic reticulum] | several | - | GSTM4 | -
(No10) | 2.0276e-07 prot_O15217 [extracellular] + pmet_HMR_2097 [endoplasmic reticulum] → 4-hydroxy-17beta-estradiol-2-S-glutathione [endoplasmic reticulum] | several | - | GSTA4 | -
(No11) | 2.0276e-07 prot_Q9Y2Q3 [extracellular] + pmet_HMR_2097 [endoplasmic reticulum] → 4-hydroxy-17beta-estradiol-2-S-glutathione [endoplasmic reticulum] | several | - | GSTK1 | -
(No12) | 2.0276e-07 prot_P28161 [extracellular] + pmet_HMR_2097 [endoplasmic reticulum] → 4-hydroxy-17beta-estradiol-2-S-glutathione [endoplasmic reticulum] | several | - | GSTM2 | -
(No2) | 2.8935e-08 prot_Q9H4Y5 [extracellular] + pmet_HMR_2074 [endoplasmic reticulum] → estrone-2,3-quinone [endoplasmic reticulum] + GSH [endoplasmic reticulum] | several | - | GSTO2 | -
(No3) | 2.8935e-08 prot_P09211 [extracellular] + pmet_HMR_2074 [endoplasmic reticulum] → estrone-2,3-quinone [endoplasmic reticulum] + GSH [endoplasmic reticulum] | several | - | GSTP1 | -
(No4) | 2.8935e-08 prot_Q99735 [extracellular] + pmet_HMR_2074 [endoplasmic reticulum] → estrone-2,3-quinone [endoplasmic reticulum] + GSH [endoplasmic reticulum] | several | - | MGST2 | -
(No5) | 2.8935e-08 prot_O43708 [extracellular] + pmet_HMR_2074 [endoplasmic reticulum] → estrone-2,3-quinone [endoplasmic reticulum] + GSH [endoplasmic reticulum] | several | - | GSTZ1 | -
(No6) | 2.8935e-08 prot_P09488 [extracellular] + pmet_HMR_2074 [endoplasmic reticulum] → estrone-2,3-quinone [endoplasmic reticulum] + GSH [endoplasmic reticulum] | several | - | GSTM1 | -
(No7) | 2.8935e-08 prot_O14880 [extracellular] + pmet_HMR_2074 [endoplasmic reticulum] → estrone-2,3-quinone [endoplasmic reticulum] + GSH [endoplasmic reticulum] | several | - | MGST3 | -
(No8) | 2.8935e-08 prot_P78417 [extracellular] + pmet_HMR_2074 [endoplasmic reticulum] → estrone-2,3-quinone [endoplasmic reticulum] + GSH [endoplasmic reticulum] | several | - | GSTO1 | -
(No9) | 2.8935e-08 prot_Q03013 [extracellular] + pmet_HMR_2074 [endoplasmic reticulum] → estrone-2,3-quinone [endoplasmic reticulum] + GSH [endoplasmic reticulum] | several | - | GSTM4 | -
(No10) | 2.8935e-08 prot_O15217 [extracellular] + pmet_HMR_2074 [endoplasmic reticulum] → estrone-2,3-quinone [endoplasmic reticulum] + GSH [endoplasmic reticulum] | several | - | GSTA4 | -
(No11) | 2.8935e-08 prot_Q9Y2Q3 [extracellular] + pmet_HMR_2074 [endoplasmic reticulum] → estrone-2,3-quinone [endoplasmic reticulum] + GSH [endoplasmic reticulum] | several | - | GSTK1 | -
(No12) | 2.8935e-08 prot_P28161 [extracellular] + pmet_HMR_2074 [endoplasmic reticulum] → estrone-2,3-quinone [endoplasmic reticulum] + GSH [endoplasmic reticulum] | several | - | GSTM2 | -
(reversible) (No2) | 2.0276e-07 prot_Q9H4Y5 [extracellular] + pmet_HMR_2074_REV [endoplasmic reticulum] → 2-hydroxyestrone-4-S-glutathione [endoplasmic reticulum] | several | - | GSTO2 | -

Subsystem: Estrogen metabolism